Organism: Bos taurus
Category: Metabolic

Description
A triglyceride (TG, triacylglycerol, TAG, or triacylglyceride) is an ester derived from glycerol and three fatty acids. Triglycerides are the main constituents of body fat in humans and other animals, as well as vegetable fat. They are also present in the blood to enable the bidirectional transference of adipose fat and blood glucose from the liver, and are a major component of human skin oils (Wikipedia). De novo biosynthesis of triglycerides is also known as the phosphatidic acid pathway, and it is mainly associated with the liver and adipose tissue. All membrane-localized enzymes are coloured dark green in the image. First, dihydroxyacetone phosphate (or glycerone phosphate) from glycolysis is used by the cytosolic enzyme glycerol-3-phosphate dehydrogenase [NAD(+)] to synthesize sn-glycerol 3-phosphate. Second, the mitochondrial outer membrane enzyme glycerol-3-phosphate acyltransferase esterifies an acyl-group to the sn-1 position of sn-glycerol 3-phosphate to form 1-acyl-sn-glycerol 3-phosphate (lysophosphatidic acid or LPA). The next three steps are localized to the endoplasmic reticulum membrane. The enzyme 1-acyl-sn-glycerol-3-phosphate acyltransferase converts LPA into phosphatidic acid (1,2-diacyl-sn-glycerol 3-phosphate) by esterifying an acyl-group to the sn-2 position of the glycerol backbone. Next, magnesium-dependent phosphatidate phosphatase catalyzes the conversion of phosphatidic acid into diacylglycerol. Last, the enzyme diacylglycerol O-acyltransferase synthesizes triacylglycerol from diacylglycerol and a fatty acyl-CoA.

Proteins
Glycerol-3-phosphate dehydrogenase [NAD(+)], cytoplasmic (GPD1, Q5EA88); Dihydroxyacetone phosphate acyltransferase (GNPAT, A4IF87); Lipin 1 (LPIN1, E1BPE8); Diacylglycerol O-acyltransferase 1 (DGAT1, Q8MK44); 1-acyl-sn-glycerol-3-phosphate acyltransferase alpha (AGPAT1, Q95JH2)

Metabolites
Coenzyme A; DG(18:3(6Z,9Z,12Z)/18:3(9Z,12Z,15Z)/0:0); Dihydroxyacetone phosphate; Eicosanoyl-CoA; Glycerol 3-phosphate; Hydrogen Ion; LPA(18:3(6Z,9Z,12Z)/0:0); NAD; NADH; PA(18:3(6Z,9Z,12Z)/18:3(9Z,12Z,15Z)); Phosphate; TG(18:3(6Z,9Z,12Z)/18:3(9Z,12Z,15Z)/20:0); Water; alpha-Linolenoyl-CoA; gamma-Linolenoyl-CoA

Steps
1. NADH + Dihydroxyacetone phosphate + Hydrogen Ion => NAD + Glycerol 3-phosphate; catalysed by Glycerol-3-phosphate dehydrogenase [NAD(+)], cytoplasmic (GPD1)
2. gamma-Linolenoyl-CoA + Glycerol 3-phosphate => Coenzyme A + LPA(18:3(6Z,9Z,12Z)/0:0); catalysed by Dihydroxyacetone phosphate acyltransferase (GNPAT)
3. Transport: LPA(18:3(6Z,9Z,12Z)/0:0) [Mitochondrial Outer Membrane] => LPA(18:3(6Z,9Z,12Z)/0:0) [Endoplasmic Reticulum Membrane]
4. alpha-Linolenoyl-CoA + LPA(18:3(6Z,9Z,12Z)/0:0) => Coenzyme A + PA(18:3(6Z,9Z,12Z)/18:3(9Z,12Z,15Z)); catalysed by 1-acyl-sn-glycerol-3-phosphate acyltransferase alpha (AGPAT1)
5. Water + PA(18:3(6Z,9Z,12Z)/18:3(9Z,12Z,15Z)) => DG(18:3(6Z,9Z,12Z)/18:3(9Z,12Z,15Z)/0:0) + Phosphate; catalysed by Lipin 1 (LPIN1)
6. Eicosanoyl-CoA + DG(18:3(6Z,9Z,12Z)/18:3(9Z,12Z,15Z)/0:0) => Coenzyme A + TG(18:3(6Z,9Z,12Z)/18:3(9Z,12Z,15Z)/20:0); catalysed by Diacylglycerol O-acyltransferase 1 (DGAT1)

Linked pathways
Glycolysis via Dihydroxyacetone phosphate

References
PMID 8944226

Pathway: De Novo Triacylglycerol Biosynthesis TG(18:3(6Z,9Z,12Z)/18:3(9Z,12Z,15Z)/20:0) (SMP0075633, PW076649)